Pathway: Purine metabolism - Micavibrio aeruginosavorus EPB
KEGG pathway man00230
Organism: Micavibrio aeruginosavorus EPB (Prokaryotes > Bacteria > Bdellovibrionota > Micavibrio)
Derived from the reference map by orthology, which does not show that the pathway is active here.
Only part of this genome's gene assignments is listed here.
Class: Metabolism > Nucleotide metabolism

[Adenine ribonucleotide biosynthesis, IMP => ADP,ATP (module M00049, complete in this genome)]
(1) IMP => N6-(1,2-Dicarboxyethyl)-AMP. GTP + IMP + L-Aspartate <=> GDP + Orthophosphate + N6-(1,2-Dicarboxyethyl)-AMP (R01135, EC 6.3.4.4). Catalysed by adenylosuccinate synthase: A11S_507.
(2) N6-(1,2-Dicarboxyethyl)-AMP => AMP. N6-(1,2-Dicarboxyethyl)-AMP <=> Fumarate + AMP (R01083, EC 4.3.2.2). Catalysed by adenylosuccinate lyase: A11S_1700.
(3) AMP <=> ADP. ATP + AMP <=> 2 ADP (R00127, EC 2.7.4.3). Catalysed by adenylate kinase: A11S_2036.
(4) ADP <=> ATP. ATP + NDP <=> ADP + Nucleoside triphosphate (R00331, EC 2.7.4.6). Catalysed by nucleoside-diphosphate kinase: A11S_1883.

[Deoxyribonucleotide biosynthesis, ADP/GDP/CDP/UDP => dATP/dGTP/dCTP/dUTP (module M00053, complete in this genome)]
(1) ADP => dADP. dADP + Thioredoxin disulfide + H2O <=> Thioredoxin + ADP (R02017, EC 1.17.4.1). Catalysed by ribonucleoside-diphosphate reductase alpha chain: A11S_2299; ribonucleoside-diphosphate reductase beta chain: A11S_2305.
(2) dADP <=> dATP. ATP + dADP <=> ADP + dATP (R01137, EC 2.7.4.6). Catalysed by nucleoside-diphosphate kinase: A11S_1883.
(3) New starting compound: GDP => dGDP. dGDP + Thioredoxin disulfide + H2O <=> GDP + Thioredoxin (R02019, EC 1.17.4.1). Catalysed by ribonucleoside-diphosphate reductase alpha chain: A11S_2299; ribonucleoside-diphosphate reductase beta chain: A11S_2305.
(4) dGDP <=> dGTP. ATP + dGDP <=> ADP + dGTP (R01857, EC 2.7.4.6). Catalysed by nucleoside-diphosphate kinase: A11S_1883.
(5) New starting compound: CDP => dCDP. dCDP + Thioredoxin disulfide + H2O <=> Thioredoxin + CDP (R02024, EC 1.17.4.1). Catalysed by ribonucleoside-diphosphate reductase alpha chain: A11S_2299; ribonucleoside-diphosphate reductase beta chain: A11S_2305.
(6) dCDP => dCTP. ATP + dCDP <=> ADP + dCTP (R02326, EC 2.7.4.6). Catalysed by nucleoside-diphosphate kinase: A11S_1883.
(7) New starting compound: UDP => dUDP. dUDP + Thioredoxin disulfide + H2O <=> Thioredoxin + UDP (R02018, EC 1.17.4.1). Catalysed by ribonucleoside-diphosphate reductase alpha chain: A11S_2299; ribonucleoside-diphosphate reductase beta chain: A11S_2305.
(8) dUDP => dUTP. ATP + dUDP <=> ADP + dUTP (R02331, EC 2.7.4.6). Catalysed by nucleoside-diphosphate kinase: A11S_1883.

[Guanine ribonucleotide biosynthesis, IMP => GDP,GTP (module M00050, partly present)]
(1) IMP => Xanthosine 5'-phosphate. IMP + NAD+ + H2O <=> Xanthosine 5'-phosphate + NADH + H+ (R01130, EC 1.1.1.205). Catalysed by IMP dehydrogenase: A11S_2223.
(2) Xanthosine 5'-phosphate => GMP. ATP + Xanthosine 5'-phosphate + Ammonia <=> AMP + Diphosphate + GMP (R01230, EC 6.3.5.2). Catalysed by GMP synthase (glutamine-hydrolysing): A11S_2231. Alternatively: ATP + Xanthosine 5'-phosphate + L-Glutamine + H2O <=> AMP + Diphosphate + GMP + L-Glutamate (R01231, EC 6.3.5.2). Catalysed by GMP synthase (glutamine-hydrolysing): A11S_2231.
(3) GMP <=> GDP. Reaction R00332.
(4) GDP <=> GTP. ATP + GDP <=> ADP + GTP (R00330, EC 2.7.4.6). Catalysed by nucleoside-diphosphate kinase: A11S_1883.

[Adenine ribonucleotide degradation, AMP => Urate (module M00958, partly present)]
(1) AMP => IMP. Reaction R00181.
(2) IMP => Inosine. IMP + H2O <=> Inosine + Orthophosphate (R01126, EC 3.1.3.5). Catalysed by 5'-nucleotidase: A11S_1718.
(3) From the substrate of step 1: AMP => Adenosine. AMP + H2O <=> Adenosine + Orthophosphate (R00183, EC 3.1.3.5). Catalysed by 5'-nucleotidase: A11S_1718.
(4) Adenosine => Inosine. Adenosine + H2O <=> Inosine + Ammonia (R01560, EC 3.5.4.4). Catalysed by adenosine deaminase: A11S_903; purine-nucleoside/S-methyl-5'-thioadenosine phosphorylase / adenosine deaminase: A11S_898.
(5) Inosine <=> Hypoxanthine. Inosine + Orthophosphate <=> Hypoxanthine + alpha-D-Ribose 1-phosphate (R01863, EC 2.4.2.1). Catalysed by purine-nucleoside phosphorylase: A11S_1824; purine-nucleoside/S-methyl-5'-thioadenosine phosphorylase / adenosine deaminase: A11S_898.
(6) Hypoxanthine => Xanthine. Reaction R01768 or R01769.
(7) Xanthine => Urate. Reaction R02103 or R02107.

[Guanine ribonucleotide degradation, GMP => Urate (module M00959, partly present)]
(1) GMP => Guanosine. GMP + H2O <=> Guanosine + Orthophosphate (R01227, EC 3.1.3.5). Catalysed by 5'-nucleotidase: A11S_1718.
(2) Guanosine <=> Guanine. Guanosine + Orthophosphate <=> Guanine + alpha-D-Ribose 1-phosphate (R02147, EC 2.4.2.1). Catalysed by purine-nucleoside phosphorylase: A11S_1824; purine-nucleoside/S-methyl-5'-thioadenosine phosphorylase / adenosine deaminase: A11S_898.
(3) Guanine => Xanthine. Guanine + H2O <=> Xanthine + Ammonia (R01676, EC 3.5.4.3). Catalysed by guanine deaminase: A11S_2278.
(4) Xanthine => Urate. Reaction R02103 or R02107.

[Further reactions]
* 1-(5-Phospho-D-ribosyl)-5-amino-4-imidazolecarboxylate <=> 1-(5'-Phosphoribosyl)-5-amino-4-(N-succinocarboxamide)-imidazole. ATP + 1-(5-Phospho-D-ribosyl)-5-amino-4-imidazolecarboxylate + L-Aspartate <=> ADP + Orthophosphate + 1-(5'-Phosphoribosyl)-5-amino-4-(N-succinocarboxamide)-imidazole (R04591, EC 6.3.2.6). Catalysed by phosphoribosylaminoimidazole-succinocarboxamide synthase: A11S_1771.
* 1-(5'-Phosphoribosyl)-5-amino-4-(N-succinocarboxamide)-imidazole <=> 1-(5'-Phosphoribosyl)-5-amino-4-imidazolecarboxamide. 1-(5'-Phosphoribosyl)-5-amino-4-(N-succinocarboxamide)-imidazole <=> Fumarate + 1-(5'-Phosphoribosyl)-5-amino-4-imidazolecarboxamide (R04559, EC 4.3.2.2). Catalysed by adenylosuccinate lyase: A11S_1700.
* 5-Hydroxyisourate => 5-Hydroxy-2-oxo-4-ureido-2,5-dihydro-1H-imidazole-5-carboxylate. 5-Hydroxyisourate + H2O <=> 5-Hydroxy-2-oxo-4-ureido-2,5-dihydro-1H-imidazole-5-carboxylate (R06601, EC 3.5.2.17). Catalysed by 5-hydroxyisourate hydrolase: A11S_78.
* D-Ribose 5-phosphate => 5-Phospho-alpha-D-ribose 1-diphosphate. ATP + D-Ribose 5-phosphate <=> AMP + 5-Phospho-alpha-D-ribose 1-diphosphate (R01049, EC 2.7.6.1). Catalysed by ribose-phosphate pyrophosphokinase: A11S_899.
* 1-(5'-Phosphoribosyl)-5-amino-4-imidazolecarboxamide <=> 5-Amino-4-imidazolecarboxyamide. 1-(5'-Phosphoribosyl)-5-amino-4-imidazolecarboxamide + Diphosphate <=> 5-Amino-4-imidazolecarboxyamide + 5-Phospho-alpha-D-ribose 1-diphosphate (R04378, EC 2.4.2.7). Catalysed by adenine phosphoribosyltransferase: A11S_1933.
* AMP => Adenine. AMP + H2O <=> Adenine + D-Ribose 5-phosphate (R00182, EC 3.2.2.4). Catalysed by AMP nucleosidase: A11S_1436.
* Adenine <=> Deoxyadenosine. Deoxyadenosine + Orthophosphate <=> Adenine + 2-Deoxy-D-ribose 1-phosphate (R02557, EC 2.4.2.1). Catalysed by purine-nucleoside phosphorylase: A11S_1824.
* dAMP <=> dADP. ATP + dAMP <=> ADP + dADP (R01547, EC 2.7.4.3). Catalysed by adenylate kinase: A11S_2036.
* dAMP <=> Deoxyadenosine. dAMP + H2O <=> Deoxyadenosine + Orthophosphate (R02088, EC 3.1.3.5). Catalysed by 5'-nucleotidase: A11S_1718.
* Deoxyadenosine => Deoxyinosine. Deoxyadenosine + H2O <=> Deoxyinosine + Ammonia (R02556, EC 3.5.4.4). Catalysed by adenosine deaminase: A11S_903.
* Deoxyinosine <=> Hypoxanthine. Deoxyinosine + Orthophosphate <=> Hypoxanthine + 2-Deoxy-D-ribose 1-phosphate (R02748, EC 2.4.2.1). Catalysed by purine-nucleoside phosphorylase: A11S_1824.
* AMP <=> Adenine. AMP + Diphosphate <=> Adenine + 5-Phospho-alpha-D-ribose 1-diphosphate (R00190, EC 2.4.2.7). Catalysed by adenine phosphoribosyltransferase: A11S_1933.
* Adenosine <=> Adenine. Adenosine + Orthophosphate <=> Adenine + alpha-D-Ribose 1-phosphate (R01561, EC 2.4.2.1). Catalysed by purine-nucleoside phosphorylase: A11S_1824; purine-nucleoside/S-methyl-5'-thioadenosine phosphorylase / adenosine deaminase: A11S_898.
* Xanthine => Xanthosine 5'-phosphate. Xanthosine 5'-phosphate + Diphosphate <=> Xanthine + 5-Phospho-alpha-D-ribose 1-diphosphate (R02142, EC 2.4.2.22). Catalysed by xanthine phosphoribosyltransferase: A11S_2186.
* Xanthosine 5'-phosphate => Xanthosine. Xanthosine 5'-phosphate + H2O <=> Xanthosine + Orthophosphate (R02719, EC 3.1.3.5). Catalysed by 5'-nucleotidase: A11S_1718.
* Xanthosine <=> Xanthine. Xanthosine + Orthophosphate <=> Xanthine + alpha-D-Ribose 1-phosphate (R02297, EC 2.4.2.1). Catalysed by purine-nucleoside phosphorylase: A11S_1824.
* ADP => P1,P4-Bis(5'-adenosyl)tetraphosphate. ADP + ATP <=> Orthophosphate + P1,P4-Bis(5'-adenosyl)tetraphosphate (R00126, EC 2.7.7.53). Catalysed by ATP adenylyltransferase: A11S_1553.
* ATP => AMP. ATP + H2O <=> AMP + Diphosphate (R00087, EC 3.6.1.9). Catalysed by nucleoside triphosphate diphosphatase: A11S_1208.
* ATP => 3',5'-Cyclic AMP. ATP <=> 3',5'-Cyclic AMP + Diphosphate (R00089, EC 4.6.1.1). Catalysed by adenylate cyclase: A11S_1108.
* 3',5'-Cyclic AMP => AMP. 3',5'-Cyclic AMP + H2O <=> AMP (R00191, EC 3.1.4.53). Catalysed by 3',5'-cyclic-AMP phosphodiesterase: A11S_758.
* ATP => dATP. ATP + Formate <=> dATP + CO2 + H2O (R11634, EC 1.1.98.6). Catalysed by ribonucleoside-triphosphate reductase (formate): A11S_848.
* GMP => IMP. IMP + Ammonia + NADP+ <=> GMP + NADPH + H+ (R01134, EC 1.7.1.7). Catalysed by GMP reductase: A11S_1585.
* Guanine => GMP. GMP + Diphosphate <=> Guanine + 5-Phospho-alpha-D-ribose 1-diphosphate (R01229, EC 2.4.2.22). Catalysed by xanthine phosphoribosyltransferase: A11S_2186.
* dGTP => dGMP. dGTP + H2O <=> dGMP + Diphosphate (R01855, EC 3.6.1.-). Catalysed by XTP/dITP diphosphohydrolase: A11S_1675.
* dGMP <=> Deoxyguanosine. dGMP + H2O <=> Deoxyguanosine + Orthophosphate (R01968, EC 3.1.3.5). Catalysed by 5'-nucleotidase: A11S_1718.
* N6-Succino-2-amino-2'-deoxyadenylate => dZMP. N6-Succino-2-amino-2'-deoxyadenylate <=> dZMP + Fumarate (R12851, EC 4.3.2.2). Catalysed by adenylosuccinate lyase: A11S_1700.
* dZDP => dZTP. dZDP + ATP <=> dZTP + ADP (R12853, EC 2.7.4.6). Catalysed by nucleoside-diphosphate kinase: A11S_1883.
* Deoxyguanosine <=> Guanine. Deoxyguanosine + Orthophosphate <=> Guanine + 2-Deoxy-D-ribose 1-phosphate (R01969, EC 2.4.2.1). Catalysed by purine-nucleoside phosphorylase: A11S_1824.
* dGTP => Deoxyguanosine. dGTP + H2O <=> Deoxyguanosine + Triphosphate (R01856, EC 3.1.5.1). Catalysed by dGTPase: A11S_550.
* GTP => GMP. GTP + H2O <=> GMP + Diphosphate (R00426, EC 3.6.1.9). Catalysed by nucleoside triphosphate diphosphatase: A11S_1208.
* GTP => Guanosine 3'-diphosphate 5'-triphosphate. ATP + GTP <=> AMP + Guanosine 3'-diphosphate 5'-triphosphate (R00429, EC 2.7.6.5). Catalysed by GTP diphosphokinase / guanosine-3',5'-bis(diphosphate) 3'-diphosphatase: A11S_2210.
* Guanosine 3',5'-bis(diphosphate) <=> GDP. Guanosine 3',5'-bis(diphosphate) + H2O <=> GDP + Diphosphate (R00336, EC 3.1.7.2). Catalysed by GTP diphosphokinase / guanosine-3',5'-bis(diphosphate) 3'-diphosphatase: A11S_2210.
* GTP => 3',5'-Cyclic GMP. GTP <=> 3',5'-Cyclic GMP + Diphosphate (R00434, EC 4.6.1.1). Catalysed by adenylate cyclase: A11S_1108.
* GTP => dGTP. GTP + Formate <=> dGTP + CO2 + H2O (R11633, EC 1.1.98.6). Catalysed by ribonucleoside-triphosphate reductase (formate): A11S_848.
* IDP <=> ITP. ATP + IDP <=> ADP + ITP (R00722, EC 2.7.4.6). Catalysed by nucleoside-diphosphate kinase: A11S_1883.
* ITP => IMP. ITP + H2O <=> IMP + Diphosphate (R00720, EC 3.6.1.66). Catalysed by XTP/dITP diphosphohydrolase: A11S_1675; nucleoside triphosphate diphosphatase: A11S_1208.
* XTP => Xanthosine 5'-phosphate. XTP + H2O <=> Xanthosine 5'-phosphate + Diphosphate (R02720, EC 3.6.1.66). Catalysed by XTP/dITP diphosphohydrolase: A11S_1675.
* dIDP <=> dITP. ATP + dIDP <=> ADP + dITP (R03530, EC 2.7.4.6). Catalysed by nucleoside-diphosphate kinase: A11S_1883.
* dITP => 2'-Deoxyinosine 5'-phosphate. dITP + H2O <=> 2'-Deoxyinosine 5'-phosphate + Diphosphate (R03531, EC 3.6.1.66). Catalysed by XTP/dITP diphosphohydrolase: A11S_1675.
* 2',3'-Cyclic AMP => 3'-AMP. 2',3'-Cyclic AMP + H2O <=> 3'-AMP (R03537, EC 3.1.4.16). Catalysed by 2',3'-cyclic-nucleotide 2'-phosphodiesterase: A11S_1129.
* 2',3'-Cyclic GMP => Guanosine 3'-phosphate. 2',3'-Cyclic GMP + H2O <=> Guanosine 3'-phosphate (R05135, EC 3.1.4.16). Catalysed by 2',3'-cyclic-nucleotide 2'-phosphodiesterase: A11S_1129.
* Sulfate => Adenylyl sulfate. ATP + Sulfate <=> Diphosphate + Adenylyl sulfate (R00529, EC 2.7.7.4). Catalysed by bifunctional enzyme CysN/CysC: A11S_1977; sulfate adenylyltransferase subunit 2: A11S_1978.
* Adenylyl sulfate => 3'-Phosphoadenylyl sulfate. ATP + Adenylyl sulfate <=> ADP + 3'-Phosphoadenylyl sulfate (R00509, EC 2.7.1.25). Catalysed by bifunctional enzyme CysN/CysC: A11S_1977.
* Adenylyl sulfate => P1,P4-Bis(5'-adenosyl)tetraphosphate. Adenylyl sulfate + ATP <=> Sulfate + P1,P4-Bis(5'-adenosyl)tetraphosphate (R01618, EC 2.7.7.53). Catalysed by ATP adenylyltransferase: A11S_1553.

[Modules complete in this genome]
* Adenine ribonucleotide biosynthesis, IMP => ADP,ATP (M00049)
* Deoxyribonucleotide biosynthesis, ADP/GDP/CDP/UDP => dATP/dGTP/dCTP/dUTP (M00053)
* PRPP biosynthesis, ribose-5P => PRPP (M00005)
